Pathway: Tyrosine metabolism - Salmonella enterica subsp. enterica serovar Agona 24249
KEGG pathway sens00350
Organism: Salmonella enterica subsp. enterica serovar Agona 24249 (Prokaryotes > Bacteria > Enterobacteria > Salmonella)
Derived from the reference map by orthology, which does not show that the pathway is active here.
Class: Metabolism > Amino acid metabolism

Homoprotocatechuate degradation, homoprotocatechuate => 2-oxohept-3-enedioate (module M00533, complete in this genome)
(1) 3,4-Dihydroxyphenylacetate <=> 2-Hydroxy-5-carboxymethylmuconate semialdehyde. 3,4-Dihydroxyphenylacetate + Oxygen <=> 2-Hydroxy-5-carboxymethylmuconate semialdehyde (R03303, EC 1.13.11.15). Catalysed by 3,4-dihydroxyphenylacetate 2,3-dioxygenase: Q786_04930.
(2) 2-Hydroxy-5-carboxymethylmuconate semialdehyde <=> 5-Carboxymethyl-2-hydroxymuconate. 2-Hydroxy-5-carboxymethylmuconate semialdehyde + NAD+ + H2O <=> 5-Carboxymethyl-2-hydroxymuconate + NADH + H+ (R04418, EC 1.2.1.60). Catalysed by 5-carboxymethyl-2-hydroxymuconic-semialdehyde dehydrogenase: Q786_04925.
(3) 5-Carboxymethyl-2-hydroxymuconate <=> 5-Carboxy-2-oxohept-3-enedioate (R04379, EC 5.3.3.10). Catalysed by 5-carboxymethyl-2-hydroxymuconate isomerase: Q786_04935.
(4) 5-Carboxy-2-oxohept-3-enedioate => 2-Hydroxyhepta-2,4-dienedioate. 5-Carboxy-2-oxohept-3-enedioate <=> 2-Hydroxyhepta-2,4-dienedioate + CO2 (R04380, EC 4.1.1.68). Catalysed by 5-oxopent-3-ene-1,2,5-tricarboxylate decarboxylase / 2-hydroxyhepta-2,4-diene-1,7-dioate isomerase: Q786_04920.
(5) 2-Hydroxyhepta-2,4-dienedioate <=> 2-Oxohept-3-enedioate. 2-Oxohept-3-enedioate <=> 2-Hydroxyhepta-2,4-dienedioate (R04134, EC 5.3.3.-). Catalysed by 5-oxopent-3-ene-1,2,5-tricarboxylate decarboxylase / 2-hydroxyhepta-2,4-diene-1,7-dioate isomerase: Q786_04920.

Further reactions
* L-Tyrosine <=> 3-(4-Hydroxyphenyl)pyruvate. L-Tyrosine + 2-Oxoglutarate <=> 3-(4-Hydroxyphenyl)pyruvate + L-Glutamate (R00734, EC 2.6.1.1, 2.6.1.57, 2.6.1.9). Catalysed by aspartate aminotransferase: Q786_04665; histidinol-phosphate aminotransferase: Q786_10235; aromatic-amino-acid transaminase: Q786_20845.
* 4-Maleylacetoacetate <=> 4-Fumarylacetoacetate (R03181, EC 5.2.1.2). Catalysed by maleylacetoacetate isomerase: Q786_10800.
* 3,4-Dihydroxyphenylacetaldehyde => 3,4-Dihydroxyphenylacetate. 3,4-Dihydroxyphenylacetaldehyde + NAD+ + H2O <=> 3,4-Dihydroxyphenylacetate + NADH + H+ (R03300, EC 1.2.1.39). Catalysed by phenylacetaldehyde dehydrogenase: Q786_15195.
* 4-Hydroxyphenylacetaldehyde <=> 4-Hydroxyphenylacetate. 4-Hydroxyphenylacetaldehyde + NAD+ + H2O <=> 4-Hydroxyphenylacetate + NADH + H+ (R02695, EC 1.2.1.39). Catalysed by phenylacetaldehyde dehydrogenase: Q786_15195.
* 2,5-Dihydroxybenzoate => Maleylpyruvate. 2,5-Dihydroxybenzoate + Oxygen <=> Maleylpyruvate (R02656, EC 1.13.11.4). Catalysed by gentisate 1,2-dioxygenase: Q786_10810.
* 3-Fumarylpyruvate => Pyruvate + Fumarate. 3-Fumarylpyruvate + H2O <=> Fumarate + Pyruvate (R01085, EC 3.7.1.20). Catalysed by fumarylpyruvate hydrolase: Q786_10805.
* 4-Hydroxyphenylacetate => 3,4-Dihydroxyphenylacetate. 4-Hydroxyphenylacetate + Oxygen + NADH + H+ <=> 3,4-Dihydroxyphenylacetate + NAD+ + H2O (R02698, EC 1.14.14.9). Catalysed by 4-hydroxyphenylacetate 3-monooxygenase: Q786_04910; flavin reductase (NADH): hpaC (Q786_04905).
* 2-Hydroxyhepta-2,4-dienedioate => 2,4-Dihydroxyhept-2-enedioate. 2-Hydroxyhepta-2,4-dienedioate + H2O <=> 2,4-Dihydroxyhept-2-enedioate (R06897, EC 4.2.1.-). Catalysed by 2-oxo-hept-3-ene-1,7-dioate hydratase: Q786_04940.
* 2,4-Dihydroxyhept-2-enedioate => Succinate semialdehyde. Succinate semialdehyde + Pyruvate <=> 2,4-Dihydroxyhept-2-enedioate (R01647, EC 4.1.2.52). Catalysed by 4-hydroxy-2-oxoheptanedioate aldolase: Q786_04945.
* Succinate semialdehyde => Succinate. Succinate semialdehyde + NAD+ + H2O <=> Succinate + NADH + H+ (R00713, EC 1.2.1.16). Catalysed by succinate-semialdehyde dehydrogenase / glutarate-semialdehyde dehydrogenase: gabD (Q786_13405), Q786_22445.
* Succinate semialdehyde => Succinate. Succinate semialdehyde + NADP+ + H2O <=> Succinate + NADPH + H+ (R00714, EC 1.2.1.16, 1.2.1.79). Catalysed by succinate-semialdehyde dehydrogenase / glutarate-semialdehyde dehydrogenase: gabD, Q786_22445.
* 2-Oxohept-3-enedioate => 2,4-Dihydroxyhept-2-enedioate. 2-Oxohept-3-enedioate + H2O <=> 2,4-Dihydroxyhept-2-enedioate (R04132, EC 4.2.1.-). Catalysed by 2-oxo-hept-3-ene-1,7-dioate hydratase: Q786_04940.
* 3-Hydroxyphenylacetate => 3,4-Dihydroxyphenylacetate. 3-Hydroxyphenylacetate + Oxygen + NADH + H+ <=> 3,4-Dihydroxyphenylacetate + NAD+ + H2O (R03299, EC 1.14.14.9). Catalysed by 4-hydroxyphenylacetate 3-monooxygenase: Q786_04910; flavin reductase (NADH): hpaC.
* 3,4-Dihydroxyphenylethyleneglycol <=> 3,4-Dihydroxymandelaldehyde. 3,4-Dihydroxyphenylethyleneglycol + NAD+ <=> 3,4-Dihydroxymandelaldehyde + NADH + H+ (R04880, EC 1.1.1.1). Catalysed by alcohol dehydrogenase: Q786_19855; S-(hydroxymethyl)glutathione dehydrogenase / alcohol dehydrogenase: Q786_07070; acetaldehyde dehydrogenase / alcohol dehydrogenase: Q786_06445; alcohol dehydrogenase, propanol-preferring: adhP (Q786_07390).

Modules complete in this genome
* Homoprotocatechuate degradation, homoprotocatechuate => 2-oxohept-3-enedioate (M00533)
